One subsystem of Gut microbiome atlas model msp_0734, a genome-scale metabolic model of Firmicutes bacterium CAG:555 (metagenomic species pangenome msp_0734): 10 reactions.
The model file names no subsystems; reactions are grouped by the subsystem or pathway that their identifiers have in BiGG, VMH, KEGG or MetaCyc, so a group may be only a fragment of its pathway.

1. sn-Glycero-3-phosphocholine glycerophosphohydrolase, EC 3.1.4.2, 3.1.4.46
   H2O + Glycerophosphocholine -> Glycerol-3-phosphate + Choline  (cytosol)

2. sn-Glycerol-3-phosphate:(acceptor) 2-oxidoreductase, EC 1.1.99.5
   FAD + Glycerol-3-phosphate <-> Glycerone-phosphate + FADH2  (cytosol)

3. sn-Glycerol-3-phosphate:NADP+ 2-oxidoreductase, EC 1.1.1.261, 1.1.1.94
   NADPH + H+ + Glycerone-phosphate -> NADP + Glycerol-3-phosphate  (cytosol)

4. CTP:sn-glycerol-3-phosphate cytidylyltransferase, EC 2.7.7.39
   CTP + Glycerol-3-phosphate <-> PPi + CDPglycerol  (cytosol)

5. CDPdiacylglycerol:sn-glycerol-3-phosphate 3-phosphatidyltransferase, EC 2.7.8.5
   Glycerol-3-phosphate + CDP-diacylglycerol -> CMP + Phosphatidylglycerophosphate  (cytosol)

6. sn-Glycero-3-phosphoethanolamine glycerophosphohydrolase, EC 3.1.4.2, 3.1.4.46
   H2O + Glycerophosphoethanolamine -> Glycerol-3-phosphate + Aminoethanol  (cytosol)

7. CTP:phosphatidate cytidyltransferase, EC 2.7.7.41
   CTP + 1,2-diacyl-sn-glycerol 3-phosphate <-> PPi + CDP-diacylglycerol  (cytosol)

8. rxn06081, EC 2.7.8.-
   CDP-diacylglycerol + Phosphatidylglycerol -> CMP + Cardiolipin  (cytosol)

9. cardiolipin synthase, EC 2.7.8.-
   2 Phosphatidylglycerol <-> Glycerol + Cardiolipin  (cytosol)

10. Phsophatidyl-L-serine carboxy-lyase, EC 4.1.1.65
   H+ + ps_BS -> CO2 + Phosphatidylethanolamine  (cytosol)

Subsystem: Glycerophospholipid metabolism